A KEGG organism pathway
Organism: Paracrocinitomix mangrovi (Prokaryotes > Bacteria > Bacteroidota > Paracrocinitomix) (part 2 of 5)
Derived from the reference map by orthology, which does not show that the pathway is active here.

Reaction sequence 13:
4. D-glycero-beta-D-manno-Heptose 1-phosphate <=> ADP-D-glycero-beta-D-manno-heptose. ATP + D-glycero-beta-D-manno-Heptose 1-phosphate <=> Diphosphate + ADP-D-glycero-beta-D-manno-heptose (R05644, EC 2.7.7.70). Catalysed by D-glycero-beta-D-manno-heptose 1-phosphate adenylyltransferase: rfaE2 (K6119_07755).
5. ADP-D-glycero-beta-D-manno-heptose <=> ADP-L-glycero-beta-D-manno-heptose (R05176, EC 5.1.3.20). Catalysed by ADP-L-glycero-D-manno-heptose 6-epimerase: rfaD (K6119_15490).

Reaction sequence 14:
1. L-Histidine <=> Urocanate. L-Histidine <=> Urocanate + Ammonia (R01168, EC 4.3.1.3). Catalysed by histidine ammonia-lyase: hutH (K6119_18940).
2. Urocanate <=> 4-Imidazolone-5-propanoate. 4-Imidazolone-5-propanoate <=> Urocanate + H2O (R02914, EC 4.2.1.49). Catalysed by urocanate hydratase: K6119_15470.
3. 4-Imidazolone-5-propanoate <=> N-Formimino-L-glutamate. 4-Imidazolone-5-propanoate + H2O <=> N-Formimino-L-glutamate (R02288, EC 3.5.2.7). Catalysed by imidazolonepropionase: hutI (K6119_14555).
4. N-Formimino-L-glutamate <=> N-Formyl-L-glutamate. N-Formimino-L-glutamate + H2O <=> N-Formyl-L-glutamate + Ammonia (R02286, EC 3.5.3.13). Catalysed by formimidoylglutamate deiminase: hutF (K6119_03835).
5. N-Formyl-L-glutamate <=> L-Glutamate. N-Formyl-L-glutamate + H2O <=> Formate + L-Glutamate (R00525, EC 3.5.1.68). Catalysed by N-formylglutamate deformylase: K6119_01195.

Reaction sequence 15:
1. D-Fructose 6-phosphate + D-Glyceraldehyde 3-phosphate <=> D-Erythrose 4-phosphate + D-Xylulose 5-phosphate (R01067, EC 2.2.1.1). Catalysed by transketolase: K6119_03090, K6119_03100.
2. D-Erythrose 4-phosphate + D-Fructose 6-phosphate <=> Sedoheptulose 7-phosphate + D-Glyceraldehyde 3-phosphate. Sedoheptulose 7-phosphate + D-Glyceraldehyde 3-phosphate <=> D-Erythrose 4-phosphate + D-Fructose 6-phosphate (R08575, EC 2.2.1.2). Catalysed by transaldolase: fsa (K6119_17440).
3. Sedoheptulose 7-phosphate + D-Glyceraldehyde 3-phosphate <=> D-Ribose 5-phosphate + D-Xylulose 5-phosphate (R01641, EC 2.2.1.1). Catalysed by transketolase: K6119_03090, K6119_03100.
4. D-Xylulose 5-phosphate <=> D-Ribulose 5-phosphate. D-Ribulose 5-phosphate <=> D-Xylulose 5-phosphate (R01529, EC 5.1.3.1). Catalysed by ribulose-phosphate 3-epimerase: K6119_01605, rpe (K6119_04460).
5. D-Ribulose 5-phosphate <=> D-Ribose 5-phosphate. D-Ribose 5-phosphate <=> D-Ribulose 5-phosphate (R01056, EC 5.3.1.6). Catalysed by ribose 5-phosphate isomerase B: rpiB (K6119_12560).

Reaction sequence 16:
1. Pantothenate <=> D-4'-Phosphopantothenate. ATP + Pantothenate <=> ADP + D-4'-Phosphopantothenate (R03018, EC 2.7.1.33). Catalysed by type III pantothenate kinase: K6119_10485.
2. D-4'-Phosphopantothenate <=> (R)-4'-Phosphopantothenoyl-L-cysteine. CTP + D-4'-Phosphopantothenate + L-Cysteine <=> CMP + Diphosphate + (R)-4'-Phosphopantothenoyl-L-cysteine (R04231, EC 6.3.2.5). Catalysed by phosphopantothenoylcysteine decarboxylase / phosphopantothenate---cysteine ligase: coaBC (K6119_16215).
3. (R)-4'-Phosphopantothenoyl-L-cysteine <=> Pantetheine 4'-phosphate. (R)-4'-Phosphopantothenoyl-L-cysteine <=> Pantetheine 4'-phosphate + CO2 (R03269, EC 4.1.1.36). Catalysed by phosphopantothenoylcysteine decarboxylase / phosphopantothenate---cysteine ligase: coaBC.
4. Pantetheine 4'-phosphate <=> Dephospho-CoA. ATP + Pantetheine 4'-phosphate <=> Diphosphate + Dephospho-CoA (R03035, EC 2.7.7.3). Catalysed by pantetheine-phosphate adenylyltransferase: coaD (K6119_17060).
5. Dephospho-CoA <=> CoA. ATP + Dephospho-CoA <=> ADP + CoA (R00130, EC 2.7.1.24). Catalysed by dephospho-CoA kinase: coaE (K6119_05540).

Reaction sequence 17:
1. Pimeloyl-[acyl-carrier protein] <=> 8-Amino-7-oxononanoate. Pimeloyl-[acyl-carrier protein] + L-Alanine <=> 8-Amino-7-oxononanoate + Acyl-carrier protein + CO2 (R10124, EC 2.3.1.47). Catalysed by 8-amino-7-oxononanoate synthase: K6119_05785.
2. New starting compound: Pimeloyl-CoA <=> 8-Amino-7-oxononanoate. Pimeloyl-CoA + L-Alanine <=> 8-Amino-7-oxononanoate + CoA + CO2 (R03210, EC 2.3.1.47). Catalysed by 8-amino-7-oxononanoate synthase: K6119_05785.
3. 8-Amino-7-oxononanoate <=> 7,8-Diaminononanoate. S-Adenosyl-L-methionine + 8-Amino-7-oxononanoate <=> S-Adenosyl-4-methylthio-2-oxobutanoate + 7,8-Diaminononanoate (R03231, EC 2.6.1.62). Catalysed by adenosylmethionine---8-amino-7-oxononanoate aminotransferase: bioA (K6119_18230).
4. 7,8-Diaminononanoate <=> Dethiobiotin. ATP + 7,8-Diaminononanoate + CO2 <=> ADP + Orthophosphate + Dethiobiotin (R03182, EC 6.3.3.3). Catalysed by dethiobiotin synthetase: bioD (K6119_05780).
5. Dethiobiotin <=> Biotin. Dethiobiotin + Sulfur donor + 2 S-Adenosyl-L-methionine + 2 e- + 2 H+ <=> Biotin + 2 L-Methionine + 2 5'-Deoxyadenosine (R01078, EC 2.8.1.6). Catalysed by biotin synthase: bioB (K6119_05790).

Reaction sequence 18:
1. UDP-N-acetyl-alpha-D-glucosamine <=> UDP-N-acetyl-2-amino-2-deoxy-D-glucuronate. UDP-N-acetyl-alpha-D-glucosamine + 2 NAD+ + H2O <=> UDP-N-acetyl-2-amino-2-deoxy-D-glucuronate + 2 NADH + 2 H+ (R00421, EC 1.1.1.136). Catalysed by UDP-N-acetyl-D-glucosamine/UDP-N-acetyl-D-galactosamine dehydrogenase: K6119_07375.
2. UDP-N-acetyl-2-amino-2-deoxy-D-glucuronate <=> UDP-2-acetamido-2-deoxy-alpha-D-ribo-hex-3-uluronate. UDP-N-acetyl-2-amino-2-deoxy-D-glucuronate + NAD+ <=> UDP-2-acetamido-2-deoxy-alpha-D-ribo-hex-3-uluronate + NADH + H+ (R10140, EC 1.1.1.335). Catalysed by UDP-N-acetyl-2-amino-2-deoxyglucuronate dehydrogenase: K6119_07370.
3. UDP-2-acetamido-2-deoxy-alpha-D-ribo-hex-3-uluronate <=> UDP-2-acetamido-3-amino-2,3-dideoxy-alpha-D-glucuronate. UDP-2-acetamido-2-deoxy-alpha-D-ribo-hex-3-uluronate + L-Glutamate <=> UDP-2-acetamido-3-amino-2,3-dideoxy-alpha-D-glucuronate + 2-Oxoglutarate (R10141, EC 2.6.1.98). Catalysed by UDP-2-acetamido-2-deoxy-ribo-hexuluronate aminotransferase: K6119_07350.
4. UDP-2-acetamido-3-amino-2,3-dideoxy-alpha-D-glucuronate <=> UDP-2,3-diacetamido-2,3-dideoxy-alpha-D-glucuronate. Acetyl-CoA + UDP-2-acetamido-3-amino-2,3-dideoxy-alpha-D-glucuronate <=> CoA + UDP-2,3-diacetamido-2,3-dideoxy-alpha-D-glucuronate (R10100, EC 2.3.1.201). Catalysed by UDP-2-acetamido-3-amino-2,3-dideoxy-glucuronate N-acetyltransferase: K6119_07365.
5. UDP-2,3-diacetamido-2,3-dideoxy-alpha-D-glucuronate <=> UDP-2,3-diacetamido-2,3-dideoxy-alpha-D-mannuronate (R09600, EC 5.1.3.23). Catalysed by UDP-GlcNAc3NAcA epimerase: wecB (K6119_19005).

Reaction sequence 19:
1. IMP <=> N6-(1,2-Dicarboxyethyl)-AMP. GTP + IMP + L-Aspartate <=> GDP + Orthophosphate + N6-(1,2-Dicarboxyethyl)-AMP (R01135, EC 6.3.4.4). Catalysed by adenylosuccinate synthase: K6119_05710.
2. N6-(1,2-Dicarboxyethyl)-AMP <=> AMP. N6-(1,2-Dicarboxyethyl)-AMP <=> Fumarate + AMP (R01083, EC 4.3.2.2). Catalysed by adenylosuccinate lyase: purB.
3. AMP <=> ADP. ATP + AMP <=> 2 ADP (R00127, EC 2.7.4.3). Catalysed by adenylate kinase: K6119_05805.
4. ADP <=> ATP. ATP + NDP <=> ADP + Nucleoside triphosphate (R00331, EC 2.7.4.6). Catalysed by nucleoside-diphosphate kinase: K6119_05120.

Reaction sequence 20:
1. Tetrahydrofolate <=> 5,10-Methylenetetrahydrofolate. 5,10-Methylenetetrahydrofolate + Glycine + H2O <=> Tetrahydrofolate + L-Serine (R00945, EC 2.1.2.1). Catalysed by glycine hydroxymethyltransferase: K6119_17670.
2. 5,10-Methylenetetrahydrofolate <=> 5,10-Methenyltetrahydrofolate. 5,10-Methylenetetrahydrofolate + NADP+ <=> 5,10-Methenyltetrahydrofolate + NADPH (R01220, EC 1.5.1.5). Catalysed by methylenetetrahydrofolate dehydrogenase (NADP+) / methenyltetrahydrofolate cyclohydrolase: folD (K6119_00775).
3. 5,10-Methenyltetrahydrofolate <=> 10-Formyltetrahydrofolate. 5,10-Methenyltetrahydrofolate + H2O <=> 10-Formyltetrahydrofolate + H+ (R01655, EC 3.5.4.9). Catalysed by methylenetetrahydrofolate dehydrogenase (NADP+) / methenyltetrahydrofolate cyclohydrolase: folD.
4. 10-Formyltetrahydrofolate <=> Tetrahydrofolate. Tetrahydrofolate + Formate + ATP <=> ADP + Orthophosphate + 10-Formyltetrahydrofolate (R00943, EC 6.3.4.3). Catalysed by formate--tetrahydrofolate ligase: K6119_02965.

Reaction sequence 21:
1. Glycine + Lipoylprotein <=> [Protein]-S8-aminomethyldihydrolipoyllysine + CO2 (R03425, EC 1.4.4.2). Catalysed by glycine cleavage system P protein (glycine dehydrogenase): gcvP (K6119_11740).
2. [Protein]-S8-aminomethyldihydrolipoyllysine + Tetrahydrofolate <=> Dihydrolipoylprotein + 5,10-Methylenetetrahydrofolate + Ammonia (R04125, EC 2.1.2.10). Catalysed by glycine cleavage system T protein (aminomethyltransferase): gcvT (K6119_04050).
3. Dihydrolipoylprotein <=> Lipoylprotein. Dihydrolipoylprotein + NAD+ <=> Lipoylprotein + NADH + H+ (R03815, EC 1.8.1.4). Catalysed by dihydrolipoyl dehydrogenase: K6119_00205, lpdA.
4. From the substrate of step 2: Glycine + Tetrahydrofolate <=> Ammonia + 5,10-Methylenetetrahydrofolate. Glycine + Tetrahydrofolate + NAD+ <=> 5,10-Methylenetetrahydrofolate + Ammonia + CO2 + NADH + H+ (R01221, EC 1.4.1.27). Catalysed by glycine cleavage system P protein (glycine dehydrogenase): gcvP; dihydrolipoyl dehydrogenase: K6119_00205, lpdA; glycine cleavage system T protein (aminomethyltransferase): gcvT; glycine cleavage system H protein: gcvH (K6119_07780).

Reaction sequence 22 (genes listed for only part of it):
1. Acetyl-CoA <=> Malonyl-CoA. ATP + Acetyl-CoA + HCO3- <=> ADP + Orthophosphate + Malonyl-CoA (R00742, EC 6.4.1.2). Catalysed by acetyl-CoA carboxylase, biotin carboxylase subunit: K6119_03745, accC (K6119_14055); acetyl-CoA carboxylase carboxyl transferase subunit alpha: K6119_02875; acetyl-CoA carboxylase carboxyl transferase subunit beta: accD (K6119_18835); acetyl-CoA carboxylase biotin carboxyl carrier protein: accB (K6119_14045).
2. Malonyl-CoA <=> Malonyl-[acyl-carrier protein]. Malonyl-CoA + Acyl-carrier protein <=> CoA + Malonyl-[acyl-carrier protein] (R01626, EC 2.3.1.39). Catalysed by [acyl-carrier-protein] S-malonyltransferase: fabD (K6119_06895).
3. From the substrate of step 1: Acetyl-CoA <=> Acetyl-[acyl-carrier protein]. Reaction R01624. No gene is listed for this step.
4. Acetyl-[acyl-carrier protein] + Malonyl-[acyl-carrier protein] <=> Acetoacetyl-[acp]. Reaction R04355 (fabF), as in step 1 of reaction sequence 1.
- Alternative to steps 3-4: Acetyl-CoA + Malonyl-[acyl-carrier protein] <=> Acetoacetyl-[acp]. Acetyl-CoA + Malonyl-[acyl-carrier protein] <=> Acetoacetyl-[acp] + CoA + CO2 (R10707, EC 2.3.1.180). Catalysed by 3-oxoacyl-[acyl-carrier-protein] synthase III: K6119_14040.

Reaction sequence 23:
1. D-Glucose 1-phosphate <=> dTDP-glucose. dTTP + D-Glucose 1-phosphate <=> Diphosphate + dTDP-glucose (R02328, EC 2.7.7.24). Catalysed by glucose-1-phosphate thymidylyltransferase: rfbA (K6119_04915), K6119_13855.
2. dTDP-glucose <=> dTDP-4-oxo-6-deoxy-D-glucose. dTDP-glucose <=> dTDP-4-oxo-6-deoxy-D-glucose + H2O (R06513, EC 4.2.1.46). Catalysed by dTDP-glucose 4,6-dehydratase: K6119_07360, rfbB (K6119_07380).
3. dTDP-4-oxo-6-deoxy-D-glucose <=> dTDP-4-dehydro-beta-L-rhamnose (R06514, EC 5.1.3.13). Catalysed by dTDP-4-dehydrorhamnose 3,5-epimerase: rfbC (K6119_01650).
4. dTDP-4-dehydro-beta-L-rhamnose <=> dTDP-L-rhamnose. dTDP-L-rhamnose + NADP+ <=> dTDP-4-dehydro-beta-L-rhamnose + NADPH + H+ (R02777, EC 1.1.1.133). Catalysed by dTDP-4-dehydrorhamnose reductase: K6119_14880.

Reaction sequence 24:
1. Octanoyl-[acp] <=> [Lipoyl-carrier protein E2]-N6-octanoyl-L-lysine. Octanoyl-[acp] + Lipoyl-carrier protein E2 <=> [Lipoyl-carrier protein E2]-N6-octanoyl-L-lysine + Acyl-carrier protein (R12427, EC 2.3.1.181). Catalysed by lipoyl(octanoyl) transferase: lipB (K6119_12700).
2. [Lipoyl-carrier protein E2]-N6-octanoyl-L-lysine <=> Enzyme N6-(dihydrolipoyl)lysine. [Lipoyl-carrier protein E2]-N6-octanoyl-L-lysine + [Fe-S] cluster scaffold protein carrying a [4Fe-4S]2+ cluster + 2 S-Adenosyl-L-methionine + 2 Reduced [2Fe-2S] ferredoxin + 8 H+ <=> Enzyme N6-(dihydrolipoyl)lysine + [Fe-S] cluster scaffold protein + 2 Hydrogen sulfide + 4 Fe2+ + 2 L-Methionine + 2 5'-Deoxyadenosine + 2 Oxidized [2Fe-2S] ferredoxin (R12423, EC 2.8.1.8). Catalysed by lipoyl synthase: lipA (K6119_18540).
3. From the substrate of step 1: Octanoyl-[acp] <=> [Glycine cleavage system H]-N6-octanoyl-L-lysine. Octanoyl-[acp] + Glycine cleavage system H <=> [Glycine cleavage system H]-N6-octanoyl-L-lysine + Acyl-carrier protein (R12428, EC 2.3.1.181). Catalysed by lipoyl(octanoyl) transferase: lipB.
4. [Glycine cleavage system H]-N6-octanoyl-L-lysine <=> Dihydrolipoylprotein. [Glycine cleavage system H]-N6-octanoyl-L-lysine + [Fe-S] cluster scaffold protein carrying a [4Fe-4S]2+ cluster + 2 S-Adenosyl-L-methionine + 2 Reduced [2Fe-2S] ferredoxin + 8 H+ <=> Dihydrolipoylprotein + [Fe-S] cluster scaffold protein + 2 Hydrogen sulfide + 4 Fe2+ + 2 L-Methionine + 2 5'-Deoxyadenosine + 2 Oxidized [2Fe-2S] ferredoxin (R12424, EC 2.8.1.8). Catalysed by lipoyl synthase: lipA.

Reaction sequence 25:
1. L-Ornithine <=> L-Glutamate 5-semialdehyde. L-Ornithine + 2-Oxoglutarate <=> L-Glutamate 5-semialdehyde + L-Glutamate (R00667, EC 2.6.1.13). Catalysed by ornithine--oxo-acid transaminase: rocD (K6119_01570).
2. L-Glutamate 5-semialdehyde <=> (S)-1-Pyrroline-5-carboxylate. L-Glutamate 5-semialdehyde <=> (S)-1-Pyrroline-5-carboxylate + H2O (R03314). Non-enzymatic.
3. (S)-1-Pyrroline-5-carboxylate <=> L-Proline. L-Proline + NAD+ <=> (S)-1-Pyrroline-5-carboxylate + NADH + H+ (R01248, EC 1.5.1.2). Catalysed by pyrroline-5-carboxylate reductase: proC (K6119_03585). Alternatively: L-Proline + NADP+ <=> (S)-1-Pyrroline-5-carboxylate + NADPH + H+ (R01251, EC 1.5.1.2). Catalysed by pyrroline-5-carboxylate reductase: proC.
4. L-Proline <=> (S)-1-Pyrroline-5-carboxylate. L-Proline + Quinone <=> (S)-1-Pyrroline-5-carboxylate + Hydroquinone (R01253, EC 1.5.5.2). Catalysed by proline dehydrogenase: K6119_16995.

Reaction sequence 26:
1. GMP <=> Guanosine. GMP + H2O <=> Guanosine + Orthophosphate (R01227, EC 3.1.3.5). Catalysed by 5'-nucleotidase: K6119_01035; 5'/3'-nucleotidase: surE (K6119_05260).
2. Guanosine <=> Guanine. Guanosine + Orthophosphate <=> Guanine + alpha-D-Ribose 1-phosphate (R02147, EC 2.4.2.1). Catalysed by purine-nucleoside phosphorylase: K6119_01220.
3. Guanine <=> Xanthine. Guanine + H2O <=> Xanthine + Ammonia (R01676, EC 3.5.4.3). Catalysed by guanine deaminase: K6119_16310.
4. Xanthine <=> Urate. Xanthine + NAD+ + H2O <=> Urate + NADH + H+ (R02103, EC 1.17.1.4). Catalysed by xanthine dehydrogenase small subunit: K6119_10180; xanthine dehydrogenase large subunit: K6119_10185.

Reaction sequence 27:
1. UDP-N-acetyl-alpha-D-glucosamine <=> UDP-N-acetyl-2-amino-2-deoxy-D-glucuronate. Reaction R00421 (K6119_07375), as in step 1 of reaction sequence 18.
2. UDP-N-acetyl-2-amino-2-deoxy-D-glucuronate <=> UDP-N-acetyl-D-galactosaminuronic acid (R08706, EC 5.1.3.45). Catalysed by UDP-N-acetylglucosamine/UDP-N-acetyl-alpha-D-glucosaminouronate 4-epimerase: K6119_04495.
3. From the substrate of step 1: UDP-N-acetyl-alpha-D-glucosamine <=> UDP-N-acetyl-D-galactosamine (R00418, EC 5.1.3.7). Catalysed by UDP-N-acetylglucosamine/UDP-N-acetyl-alpha-D-glucosaminouronate 4-epimerase: K6119_04495.
4. UDP-N-acetyl-D-galactosamine <=> UDP-N-acetyl-D-galactosaminuronic acid. UDP-N-acetyl-D-galactosamine + 2 NAD+ + H2O <=> UDP-N-acetyl-D-galactosaminuronic acid + 2 NADH + 2 H+ (R06894, EC 1.1.1.-). Catalysed by UDP-N-acetyl-D-glucosamine/UDP-N-acetyl-D-galactosamine dehydrogenase: K6119_07375.

Reaction sequence 28:
1. Dimethylallyl diphosphate + Isopentenyl diphosphate <=> Geranyl diphosphate. Dimethylallyl diphosphate + Isopentenyl diphosphate <=> Diphosphate + Geranyl diphosphate (R01658, EC 2.5.1.1). Catalysed by geranylgeranyl diphosphate synthase, type II: K6119_03015, K6119_14240.
2. Geranyl diphosphate + Isopentenyl diphosphate <=> trans,trans-Farnesyl diphosphate. Geranyl diphosphate + Isopentenyl diphosphate <=> Diphosphate + trans,trans-Farnesyl diphosphate (R02003, EC 2.5.1.10). Catalysed by geranylgeranyl diphosphate synthase, type II: K6119_03015, K6119_14240.
3. trans,trans-Farnesyl diphosphate + Isopentenyl diphosphate <=> Geranylgeranyl diphosphate. trans,trans-Farnesyl diphosphate + Isopentenyl diphosphate <=> Diphosphate + Geranylgeranyl diphosphate (R02061, EC 2.5.1.29). Catalysed by geranylgeranyl diphosphate synthase, type II: K6119_03015, K6119_14240.

Reaction sequence 29:
1. Phosphatidate <=> CDP-diacylglycerol. CTP + Phosphatidate <=> Diphosphate + CDP-diacylglycerol (R01799, EC 2.7.7.41). Catalysed by phosphatidate cytidylyltransferase: K6119_18360.
2. CDP-diacylglycerol <=> Phosphatidylserine. CDP-diacylglycerol + L-Serine <=> CMP + Phosphatidylserine (R01800, EC 2.7.8.8). Catalysed by CDP-diacylglycerol---serine O-phosphatidyltransferase: K6119_17565.
3. Phosphatidylserine <=> Phosphatidylethanolamine. Phosphatidylserine <=> Phosphatidylethanolamine + CO2 (R02055, EC 4.1.1.65). Catalysed by phosphatidylserine decarboxylase: K6119_18355.

Reaction sequence 30:
1. D-Fructose 6-phosphate <=> D-Mannose 6-phosphate. D-Mannose 6-phosphate <=> D-Fructose 6-phosphate (R00772, EC 5.3.1.8). Catalysed by glucose/mannose-6-phosphate isomerase: K6119_12690.
2. D-Mannose 6-phosphate <=> D-Mannose 1-phosphate (R01818, EC 5.4.2.8). Catalysed by phosphomannomutase: glmM (K6119_16590).
3. D-Mannose 1-phosphate <=> GDP-mannose. GTP + D-Mannose 1-phosphate <=> Diphosphate + GDP-mannose (R00885, EC 2.7.7.13). Catalysed by mannose-1-phosphate guanylyltransferase: K6119_14745.

Reaction sequence 31:
1. GDP-mannose <=> GDP-4-dehydro-6-deoxy-D-mannose. GDP-mannose <=> GDP-4-dehydro-6-deoxy-D-mannose + H2O (R00888, EC 4.2.1.47). Catalysed by GDPmannose 4,6-dehydratase: gmd (K6119_07805).
2. GDP-4-dehydro-6-deoxy-D-mannose <=> GDP-L-fucose. GDP-L-fucose + NADP+ <=> GDP-4-dehydro-6-deoxy-D-mannose + NADPH + H+ (R05692, EC 1.1.1.271). Catalysed by GDP-L-fucose synthase: K6119_07810.

Reaction sequence 32 (genes listed for only part of it):
1. GTP <=> Formamidopyrimidine nucleoside triphosphate. GTP + H2O <=> Formamidopyrimidine nucleoside triphosphate (R00428, EC 3.5.4.16). Catalysed by GTP cyclohydrolase IA: folE (K6119_05770).
2. Formamidopyrimidine nucleoside triphosphate <=> 2,5-Diaminopyrimidine nucleoside triphosphate. Formamidopyrimidine nucleoside triphosphate + H2O <=> 2,5-Diaminopyrimidine nucleoside triphosphate + Formate (R05046, EC 3.5.4.16). Catalysed by GTP cyclohydrolase IA: folE.
3. 2,5-Diaminopyrimidine nucleoside triphosphate <=> 2,5-Diamino-6-(5'-triphosphoryl-3',4'-trihydroxy-2'-oxopentyl)-amino-4-oxopyrimidine (R05048, EC 3.5.4.16). Catalysed by GTP cyclohydrolase IA: folE.
4. 2,5-Diamino-6-(5'-triphosphoryl-3',4'-trihydroxy-2'-oxopentyl)-amino-4-oxopyrimidine <=> 7,8-Dihydroneopterin 3'-triphosphate. 7,8-Dihydroneopterin 3'-triphosphate + H2O <=> 2,5-Diamino-6-(5'-triphosphoryl-3',4'-trihydroxy-2'-oxopentyl)-amino-4-oxopyrimidine (R04639, EC 3.5.4.16). Catalysed by GTP cyclohydrolase IA: folE.
5. 7,8-Dihydroneopterin 3'-triphosphate <=> Dihydroneopterin phosphate. Reaction R04638. No gene is listed for this step.
6. Dihydroneopterin phosphate <=> 7,8-Dihydroneopterin. Reaction R04621. No gene is listed for this step.
- Alternative to steps 5-6: 7,8-Dihydroneopterin 3'-triphosphate <=> 7,8-Dihydroneopterin. 7,8-Dihydroneopterin 3'-triphosphate + 3 H2O <=> 7,8-Dihydroneopterin + 3 Orthophosphate (R04620, EC 3.1.3.1). Catalysed by alkaline phosphatase: K6119_16470.
7. 7,8-Dihydroneopterin <=> 6-(Hydroxymethyl)-7,8-dihydropterin. 7,8-Dihydroneopterin <=> Glycolaldehyde + 6-(Hydroxymethyl)-7,8-dihydropterin (R03504, EC 4.1.2.25). Catalysed by 7,8-dihydroneopterin aldolase/epimerase/oxygenase: folB (K6119_12490).
8. 6-(Hydroxymethyl)-7,8-dihydropterin <=> 6-Hydroxymethyl-7,8-dihydropterin diphosphate. Reaction R03503. No gene is listed for this step.
9. From the product of step 7: 6-(Hydroxymethyl)-7,8-dihydropterin <=> Dihydropteroate. 6-(Hydroxymethyl)-7,8-dihydropterin + 4-Aminobenzoate <=> Dihydropteroate + H2O (R03066, EC 2.5.1.15). Catalysed by dihydropteroate synthase: folP (K6119_17820).
10. From the product of step 8: 6-Hydroxymethyl-7,8-dihydropterin diphosphate <=> Dihydropteroate. 6-Hydroxymethyl-7,8-dihydropterin diphosphate + 4-Aminobenzoate <=> Diphosphate + Dihydropteroate (R03067, EC 2.5.1.15). Catalysed by dihydropteroate synthase: folP.
11. Dihydropteroate <=> Dihydrofolate. ATP + Dihydropteroate + L-Glutamate <=> ADP + Orthophosphate + Dihydrofolate (R02237, EC 6.3.2.12, 6.3.2.17). Catalysed by dihydrofolate synthase / folylpolyglutamate synthase: K6119_06745.
12. Dihydrofolate <=> Tetrahydrofolate. Tetrahydrofolate + NAD+ <=> Dihydrofolate + NADH + H+ (R00936, EC 1.5.1.3). Catalysed by dihydrofolate reductase: K6119_12450. Alternatively: Tetrahydrofolate + NADP+ <=> Dihydrofolate + NADPH + H+ (R00939, EC 1.5.1.3). Catalysed by dihydrofolate reductase: K6119_12450.

Reaction sequence 33 (genes listed for only part of it):
1. UDP-N-acetyl-alpha-D-glucosamine <=> UDP-3-O-(3-hydroxytetradecanoyl)-N-acetylglucosamine. (3R)-3-Hydroxytetradecanoyl-[acyl-carrier protein] + UDP-N-acetyl-alpha-D-glucosamine <=> Acyl-carrier protein + UDP-3-O-(3-hydroxytetradecanoyl)-N-acetylglucosamine (R04567, EC 2.3.1.129). Catalysed by UDP-N-acetylglucosamine acyltransferase: lpxA (K6119_17620).
2. UDP-3-O-(3-hydroxytetradecanoyl)-N-acetylglucosamine <=> UDP-3-O-(3-hydroxytetradecanoyl)-D-glucosamine. UDP-3-O-(3-hydroxytetradecanoyl)-N-acetylglucosamine + H2O <=> UDP-3-O-(3-hydroxytetradecanoyl)-D-glucosamine + Acetate (R04587, EC 3.5.1.108). Catalysed by UDP-3-O-[3-hydroxymyristoyl] N-acetylglucosamine deacetylase / 3-hydroxyacyl-[acyl-carrier-protein] dehydratase: K6119_17625.
3. UDP-3-O-(3-hydroxytetradecanoyl)-D-glucosamine <=> UDP-2,3-bis(3-hydroxytetradecanoyl)glucosamine. UDP-3-O-(3-hydroxytetradecanoyl)-D-glucosamine + (3R)-3-Hydroxytetradecanoyl-[acyl-carrier protein] <=> UDP-2,3-bis(3-hydroxytetradecanoyl)glucosamine + Acyl-carrier protein (R04550, EC 2.3.1.191). Catalysed by UDP-3-O-[3-hydroxymyristoyl] glucosamine N-acyltransferase: K6119_05730, lpxD (K6119_17630).
4. UDP-2,3-bis(3-hydroxytetradecanoyl)glucosamine <=> Lipid X. UDP-2,3-bis(3-hydroxytetradecanoyl)glucosamine + H2O <=> UMP + Lipid X (R04549, EC 3.6.1.54). Catalysed by UDP-2,3-diacylglucosamine hydrolase: K6119_01240.
5. UDP-2,3-bis(3-hydroxytetradecanoyl)glucosamine + Lipid X <=> Lipid A disaccharide. UDP-2,3-bis(3-hydroxytetradecanoyl)glucosamine + Lipid X <=> UDP + Lipid A disaccharide (R04606, EC 2.4.1.182). Catalysed by lipid-A-disaccharide synthase: lpxB (K6119_16505).
6. Lipid A disaccharide <=> 2,3,2'3'-Tetrakis(3-hydroxytetradecanoyl)-D-glucosaminyl-1,6-beta-D-glucosamine 1,4'-bisphosphate. ATP + Lipid A disaccharide <=> ADP + 2,3,2'3'-Tetrakis(3-hydroxytetradecanoyl)-D-glucosaminyl-1,6-beta-D-glucosamine 1,4'-bisphosphate (R04657, EC 2.7.1.130). Catalysed by tetraacyldisaccharide 4'-kinase: lpxK (K6119_01215).
7. 2,3,2'3'-Tetrakis(3-hydroxytetradecanoyl)-D-glucosaminyl-1,6-beta-D-glucosamine 1,4'-bisphosphate <=> 3-Deoxy-D-manno-octulosonyl-lipid IV(A). 2,3,2'3'-Tetrakis(3-hydroxytetradecanoyl)-D-glucosaminyl-1,6-beta-D-glucosamine 1,4'-bisphosphate + CMP-3-deoxy-D-manno-octulosonate <=> 3-Deoxy-D-manno-octulosonyl-lipid IV(A) + CMP (R04658, EC 2.4.99.12). Catalysed by 3-deoxy-D-manno-octulosonic-acid transferase: K6119_07340.
8. 3-Deoxy-D-manno-octulosonyl-lipid IV(A) <=> KDO2-lipid IVA. 3-Deoxy-D-manno-octulosonyl-lipid IV(A) + CMP-3-deoxy-D-manno-octulosonate <=> KDO2-lipid IVA + CMP (R05074, EC 2.4.99.13). Catalysed by 3-deoxy-D-manno-octulosonic-acid transferase: K6119_07340.
9. KDO2-lipid IVA <=> Lauroyl-KDO2-lipid IV(A). Dodecanoyl-[acyl-carrier protein] + KDO2-lipid IVA <=> Lauroyl-KDO2-lipid IV(A) + Acyl-carrier protein (R05146, EC 2.3.1.241). Catalysed by Kdo2-lipid IVA lauroyltransferase/acyltransferase: K6119_01335, K6119_03675.
10. Lauroyl-KDO2-lipid IV(A) <=> KDO2-lipid A. Reaction R05075. No gene is listed for this step.

Reaction sequence 34 (genes listed for only part of it):
1. GTP <=> 2,5-Diamino-6-(5-phospho-D-ribosylamino)pyrimidin-4(3H)-one. GTP + 4 H2O <=> Formate + 2,5-Diamino-6-(5-phospho-D-ribosylamino)pyrimidin-4(3H)-one + 2 Orthophosphate (R00425, EC 3.5.4.25). Catalysed by 3,4-dihydroxy 2-butanone 4-phosphate synthase / GTP cyclohydrolase II: ribB (K6119_18140).
2. 2,5-Diamino-6-(5-phospho-D-ribosylamino)pyrimidin-4(3H)-one <=> 5-Amino-6-(5'-phosphoribosylamino)uracil. 2,5-Diamino-6-(5-phospho-D-ribosylamino)pyrimidin-4(3H)-one + H2O <=> 5-Amino-6-(5'-phosphoribosylamino)uracil + Ammonia (R03459, EC 3.5.4.26). Catalysed by diaminohydroxyphosphoribosylaminopyrimidine deaminase / 5-amino-6-(5-phosphoribosylamino)uracil reductase: ribD (K6119_18640).
3. 5-Amino-6-(5'-phosphoribosylamino)uracil <=> 5-Amino-6-(5'-phospho-D-ribitylamino)uracil. 5-Amino-6-(5'-phospho-D-ribitylamino)uracil + NADP+ <=> 5-Amino-6-(5'-phosphoribosylamino)uracil + NADPH + H+ (R03458, EC 1.1.1.193). Catalysed by diaminohydroxyphosphoribosylaminopyrimidine deaminase / 5-amino-6-(5-phosphoribosylamino)uracil reductase: ribD.
4. 5-Amino-6-(5'-phospho-D-ribitylamino)uracil <=> 5-Amino-6-(1-D-ribitylamino)uracil. Reaction R07280. No gene is listed for this step.
5. New starting compound: D-Ribulose 5-phosphate <=> L-3,4-Dihydroxybutan-2-one 4-phosphate. D-Ribulose 5-phosphate <=> L-3,4-Dihydroxybutan-2-one 4-phosphate + Formate (R07281, EC 4.1.99.12). Catalysed by 3,4-dihydroxy 2-butanone 4-phosphate synthase / GTP cyclohydrolase II: ribB.
6. 5-Amino-6-(1-D-ribitylamino)uracil + L-3,4-Dihydroxybutan-2-one 4-phosphate <=> 6,7-Dimethyl-8-(D-ribityl)lumazine. 5-Amino-6-(1-D-ribitylamino)uracil + L-3,4-Dihydroxybutan-2-one 4-phosphate <=> 6,7-Dimethyl-8-(D-ribityl)lumazine + 2 H2O + Orthophosphate (R04457, EC 2.5.1.78). Catalysed by 6,7-dimethyl-8-ribityllumazine synthase: ribH (K6119_18205).
7. 6,7-Dimethyl-8-(D-ribityl)lumazine <=> Riboflavin. 2 6,7-Dimethyl-8-(D-ribityl)lumazine <=> Riboflavin + 5-Amino-6-(1-D-ribitylamino)uracil (R00066, EC 2.5.1.9). Catalysed by riboflavin synthase: K6119_14010.
8. Riboflavin <=> FMN. ATP + Riboflavin <=> ADP + FMN (R00549, EC 2.7.1.26). Catalysed by riboflavin kinase / FMN adenylyltransferase: K6119_08690.
9. FMN <=> FAD. ATP + FMN <=> Diphosphate + FAD (R00161, EC 2.7.7.2). Catalysed by riboflavin kinase / FMN adenylyltransferase: K6119_08690.

Reaction sequence 35 (genes listed for only part of it):
1. Chorismate <=> Isochorismate (R01717, EC 5.4.4.2). Catalysed by isochorismate synthase: K6119_16795.
2. Isochorismate <=> 2-Succinyl-5-enolpyruvyl-6-hydroxy-3-cyclohexene-1-carboxylate. Isochorismate + 2-Oxoglutarate <=> 2-Succinyl-5-enolpyruvyl-6-hydroxy-3-cyclohexene-1-carboxylate + CO2 (R08165, EC 2.2.1.9). Catalysed by 2-succinyl-5-enolpyruvyl-6-hydroxy-3-cyclohexene-1-carboxylate synthase: menD (K6119_05975).
3. 2-Succinyl-5-enolpyruvyl-6-hydroxy-3-cyclohexene-1-carboxylate <=> (1R,6R)-6-Hydroxy-2-succinylcyclohexa-2,4-diene-1-carboxylate. Reaction R08166. No gene is listed for this step.
4. (1R,6R)-6-Hydroxy-2-succinylcyclohexa-2,4-diene-1-carboxylate <=> 2-Succinylbenzoate. 2-Succinylbenzoate + H2O <=> (1R,6R)-6-Hydroxy-2-succinylcyclohexa-2,4-diene-1-carboxylate (R04031, EC 4.2.1.113). Catalysed by o-succinylbenzoate synthase: K6119_00805.
5. 2-Succinylbenzoate <=> 2-Succinylbenzoyl-CoA. ATP + 2-Succinylbenzoate + CoA <=> AMP + Diphosphate + 2-Succinylbenzoyl-CoA (R04030, EC 6.2.1.26). Catalysed by o-succinylbenzoate---CoA ligase: K6119_16240.
6. 2-Succinylbenzoyl-CoA <=> 1,4-Dihydroxy-2-naphthoyl-CoA. 2-Succinylbenzoyl-CoA <=> 1,4-Dihydroxy-2-naphthoyl-CoA + H2O (R07263, EC 4.1.3.36). Catalysed by naphthoate synthase: K6119_18895.
7. 1,4-Dihydroxy-2-naphthoyl-CoA <=> 1,4-Dihydroxy-2-naphthoate. 1,4-Dihydroxy-2-naphthoyl-CoA + H2O <=> 1,4-Dihydroxy-2-naphthoate + CoA (R07262, EC 3.1.2.28). Catalysed by 1,4-dihydroxy-2-naphthoyl-CoA hydrolase: K6119_16800.
8. 1,4-Dihydroxy-2-naphthoate + all-trans-Polyprenyl diphosphate <=> Demethylmenaquinol. all-trans-Polyprenyl diphosphate + 1,4-Dihydroxy-2-naphthoate <=> Demethylmenaquinol + Diphosphate + CO2 (R10757, EC 2.5.1.74). Catalysed by 1,4-dihydroxy-2-naphthoate polyprenyltransferase: menA (K6119_01325).
9. Demethylmenaquinol <=> Menaquinol. Demethylmenaquinol + S-Adenosyl-L-methionine <=> Menaquinol + S-Adenosyl-L-homocysteine (R09736, EC 2.1.1.163). Catalysed by demethylmenaquinone methyltransferase / 2-methoxy-6-polyprenyl-1,4-benzoquinol methylase: ubiE (K6119_04805).

Reaction sequence 36 (genes listed for only part of it):
1. L-Aspartate <=> 4-Phospho-L-aspartate. ATP + L-Aspartate <=> ADP + 4-Phospho-L-aspartate (R00480, EC 2.7.2.4). Catalysed by aspartate kinase: K6119_13935.
2. 4-Phospho-L-aspartate <=> L-Aspartate 4-semialdehyde. L-Aspartate 4-semialdehyde + Orthophosphate + NADP+ <=> 4-Phospho-L-aspartate + NADPH + H+ (R02291, EC 1.2.1.11). Catalysed by aspartate-semialdehyde dehydrogenase: K6119_14070.
3. L-Aspartate 4-semialdehyde <=> (2S,4S)-4-Hydroxy-2,3,4,5-tetrahydrodipicolinate. L-Aspartate 4-semialdehyde + Pyruvate <=> (2S,4S)-4-Hydroxy-2,3,4,5-tetrahydrodipicolinate + H2O (R10147, EC 4.3.3.7). Catalysed by 4-hydroxy-tetrahydrodipicolinate synthase: dapA (K6119_19390).
4. (2S,4S)-4-Hydroxy-2,3,4,5-tetrahydrodipicolinate <=> 2,3,4,5-Tetrahydrodipicolinate. 2,3,4,5-Tetrahydrodipicolinate + NAD+ + H2O <=> (2S,4S)-4-Hydroxy-2,3,4,5-tetrahydrodipicolinate + NADH + H+ (R04198, EC 1.17.1.8). Catalysed by 4-hydroxy-tetrahydrodipicolinate reductase: dapB (K6119_18080). Alternatively: 2,3,4,5-Tetrahydrodipicolinate + NADP+ + H2O <=> (2S,4S)-4-Hydroxy-2,3,4,5-tetrahydrodipicolinate + NADPH + H+ (R04199, EC 1.17.1.8). Catalysed by 4-hydroxy-tetrahydrodipicolinate reductase: dapB.
5. 2,3,4,5-Tetrahydrodipicolinate <=> N-Succinyl-2-L-amino-6-oxoheptanedioate. Succinyl-CoA + 2,3,4,5-Tetrahydrodipicolinate + H2O <=> CoA + N-Succinyl-2-L-amino-6-oxoheptanedioate (R04365, EC 2.3.1.117). Catalysed by 2,3,4,5-tetrahydropyridine-2,6-dicarboxylate N-succinyltransferase: K6119_18305.
6. N-Succinyl-2-L-amino-6-oxoheptanedioate <=> N-Succinyl-LL-2,6-diaminoheptanedioate. Reaction R04475. No gene is listed for this step.
7. N-Succinyl-LL-2,6-diaminoheptanedioate <=> LL-2,6-Diaminoheptanedioate. Reaction R02734. No gene is listed for this step.
8. LL-2,6-Diaminoheptanedioate <=> meso-2,6-Diaminoheptanedioate (R02735, EC 5.1.1.7). Catalysed by diaminopimelate epimerase: K6119_19170.
9. meso-2,6-Diaminoheptanedioate <=> L-Lysine. meso-2,6-Diaminoheptanedioate <=> L-Lysine + CO2 (R00451, EC 4.1.1.20). Catalysed by diaminopimelate decarboxylase: lysA (K6119_16925).

Reaction sequence 37 (genes listed for only part of it):
1. L-Aspartate <=> 4-Phospho-L-aspartate. Reaction R00480 (K6119_13935), as in step 1 of reaction sequence 36.
2. 4-Phospho-L-aspartate <=> L-Aspartate 4-semialdehyde. Reaction R02291 (K6119_14070), as in step 2 of reaction sequence 36.
3. L-Aspartate 4-semialdehyde <=> L-Homoserine. L-Homoserine + NAD+ <=> L-Aspartate 4-semialdehyde + NADH + H+ (R01773, EC 1.1.1.3). Catalysed by homoserine dehydrogenase: K6119_01520. Alternatively: L-Homoserine + NADP+ <=> L-Aspartate 4-semialdehyde + NADPH + H+ (R01775, EC 1.1.1.3). Catalysed by homoserine dehydrogenase: K6119_01520.
4. L-Homoserine <=> O-Succinyl-L-homoserine. Succinyl-CoA + L-Homoserine <=> CoA + O-Succinyl-L-homoserine (R01777, EC 2.3.1.46). Catalysed by homoserine O-acetyltransferase/O-succinyltransferase: metX (K6119_01515).
5. O-Succinyl-L-homoserine <=> L-Cystathionine. Reaction R03260. No gene is listed for this step.
6. From the product of step 3: L-Homoserine <=> O-Phospho-L-homoserine. Reaction R01771. No gene is listed for this step.
7. O-Phospho-L-homoserine <=> L-Cystathionine. Reaction R13363. No gene is listed for this step.
8. L-Cystathionine <=> L-Homocysteine. L-Cystathionine + H2O <=> L-Homocysteine + Ammonia + Pyruvate (R01286, EC 4.4.1.13). Catalysed by cysteine-S-conjugate beta-lyase: K6119_10555.
9. L-Homocysteine <=> L-Methionine. 5-Methyltetrahydrofolate + L-Homocysteine <=> Tetrahydrofolate + L-Methionine (R00946, EC 2.1.1.13). Catalysed by 5-methyltetrahydrofolate--homocysteine methyltransferase: metH (K6119_07585).

Reaction sequence 38 (genes listed for only part of it):
1. Phenylacetic acid <=> Phenylacetyl-CoA. Reaction R02539. No gene is listed for this step.

The pathway described above: Metabolic pathways - Paracrocinitomix mangrovi
KEGG pathway crm01100
